One subsystem of SRR9222458.asm1 (Gibbons-Lab/2021_microbiome_course_data), a genome-scale metabolic model of an organism or community that the file does not name: 6 reactions and 3 genes.
The model file names no subsystems; reactions are grouped by the subsystem or pathway that their identifiers have in BiGG, VMH, KEGG or MetaCyc, so a group may be only a fragment of its pathway.

- DAMP + DATP <=> 2 DADP in the cytosol. Adenylate kinase (d form), encoded by k141_52_63. MetaNetX MNXR95454.
- ADPglucose + H2O => AMP + D-Glucose 1-phosphate + 2 H+ in the cytosol. ADPglucose diphosphatase (EC 3.6.1.13, 3.6.1.21, 3.6.1.9), encoded by k141_132_28. KEGG R00951; MetaNetX MNXR95478.
- H2O + 3'-Phosphoadenylyl sulfate => Adenosine 5'-phosphosulfate + Phosphate in the cytosol. 3'-Phospho-5'-adenylyl sulfate 3'-phosphohydrolase (EC 3.1.3.7), no gene assigned. KEGG R00508; MetaNetX MNXR96322.
- CMP + CTP <=> 2 CDP in the cytosol. Adenylate kinase, encoded by k141_52_63. MetaNetX MNXR96876.
- CTP + DCMP <=> CDP + DCDP in the cytosol. Adenylate kinase, encoded by k141_52_63. MetaNetX MNXR97054.
- DUDP + H2O => DUMP + H+ + Phosphate in the cytosol. Nucleoside-diphosphatase (dUDP) (EC 3.6.1.23), encoded by k141_65_139. MetaNetX MNXR101932.

Subsystem: Nucleotides